# Lysosomal acid lipase/cholesteryl ester hydrolase (gene LIPA, UniProt P38571, HMDBP00227, locus 10q23.2-q23.3); also called Acid cholesteryl ester hydrolase, Cholesteryl esterase, LAL, Lipase A, Sterol esterase (part 12 of 26)

Organism: Homo sapiens

## Associated metabolites
TG(16:1(9Z)/22:2(13Z,16Z)/22:4(7Z,10Z,13Z,16Z)); TG(16:1(9Z)/22:2(13Z,16Z)/22:5(4Z,7Z,10Z,13Z,16Z)); TG(16:1(9Z)/22:2(13Z,16Z)/18:3(9Z,12Z,15Z)); TG(16:1(9Z)/22:2(13Z,16Z)/18:4(6Z,9Z,12Z,15Z)); TG(16:1(9Z)/22:2(13Z,16Z)/20:4(8Z,11Z,14Z,17Z)); TG(16:1(9Z)/22:2(13Z,16Z)/20:5(5Z,8Z,11Z,14Z,17Z)); TG(16:1(9Z)/22:2(13Z,16Z)/22:5(7Z,10Z,13Z,16Z,19Z)); TG(16:1(9Z)/22:2(13Z,16Z)/22:6(4Z,7Z,10Z,13Z,16Z,19Z)); TG(16:1(9Z)/22:2(13Z,16Z)/O-18:0); TG(16:1(9Z)/22:4(7Z,10Z,13Z,16Z)/16:1(9Z)); TG(16:1(9Z)/22:4(7Z,10Z,13Z,16Z)/18:1(11Z)); TG(16:1(9Z)/22:4(7Z,10Z,13Z,16Z)/18:1(9Z)); TG(16:1(9Z)/22:4(7Z,10Z,13Z,16Z)/20:1(11Z)); TG(16:1(9Z)/22:4(7Z,10Z,13Z,16Z)/20:3(5Z,8Z,11Z)); TG(16:1(9Z)/22:4(7Z,10Z,13Z,16Z)/22:1(13Z)); TG(16:1(9Z)/22:4(7Z,10Z,13Z,16Z)/24:1(15Z)); TG(16:1(9Z)/22:4(7Z,10Z,13Z,16Z)/18:2(9Z,12Z)); TG(16:1(9Z)/22:4(7Z,10Z,13Z,16Z)/18:3(6Z,9Z,12Z)); TG(16:1(9Z)/22:4(7Z,10Z,13Z,16Z)/20:2n6); TG(16:1(9Z)/22:4(7Z,10Z,13Z,16Z)/20:3n6); TG(16:1(9Z)/22:4(7Z,10Z,13Z,16Z)/20:4(5Z,8Z,11Z,14Z)); TG(16:1(9Z)/22:4(7Z,10Z,13Z,16Z)/22:2(13Z,16Z)); TG(16:1(9Z)/22:4(7Z,10Z,13Z,16Z)/22:4(7Z,10Z,13Z,16Z)); TG(16:1(9Z)/22:4(7Z,10Z,13Z,16Z)/22:5(4Z,7Z,10Z,13Z,16Z)); TG(16:1(9Z)/22:4(7Z,10Z,13Z,16Z)/18:3(9Z,12Z,15Z)); TG(16:1(9Z)/22:4(7Z,10Z,13Z,16Z)/18:4(6Z,9Z,12Z,15Z)); TG(16:1(9Z)/22:4(7Z,10Z,13Z,16Z)/20:4(8Z,11Z,14Z,17Z)); TG(16:1(9Z)/22:4(7Z,10Z,13Z,16Z)/20:5(5Z,8Z,11Z,14Z,17Z)); TG(16:1(9Z)/22:4(7Z,10Z,13Z,16Z)/22:5(7Z,10Z,13Z,16Z,19Z)); TG(16:1(9Z)/22:4(7Z,10Z,13Z,16Z)/22:6(4Z,7Z,10Z,13Z,16Z,19Z)); TG(16:1(9Z)/22:4(7Z,10Z,13Z,16Z)/O-18:0); TG(16:1(9Z)/22:5(4Z,7Z,10Z,13Z,16Z)/16:1(9Z)); TG(16:1(9Z)/22:5(4Z,7Z,10Z,13Z,16Z)/18:1(11Z)); TG(16:1(9Z)/22:5(4Z,7Z,10Z,13Z,16Z)/18:1(9Z)); TG(16:1(9Z)/22:5(4Z,7Z,10Z,13Z,16Z)/20:1(11Z)); TG(16:1(9Z)/22:5(4Z,7Z,10Z,13Z,16Z)/20:3(5Z,8Z,11Z)); TG(16:1(9Z)/22:5(4Z,7Z,10Z,13Z,16Z)/22:1(13Z)); TG(16:1(9Z)/22:5(4Z,7Z,10Z,13Z,16Z)/24:1(15Z)); TG(16:1(9Z)/22:5(4Z,7Z,10Z,13Z,16Z)/18:2(9Z,12Z)); TG(16:1(9Z)/22:5(4Z,7Z,10Z,13Z,16Z)/18:3(6Z,9Z,12Z)); TG(16:1(9Z)/22:5(4Z,7Z,10Z,13Z,16Z)/20:2n6); TG(16:1(9Z)/22:5(4Z,7Z,10Z,13Z,16Z)/20:3n6); TG(16:1(9Z)/22:5(4Z,7Z,10Z,13Z,16Z)/20:4(5Z,8Z,11Z,14Z)); TG(16:1(9Z)/22:5(4Z,7Z,10Z,13Z,16Z)/22:2(13Z,16Z)); TG(16:1(9Z)/22:5(4Z,7Z,10Z,13Z,16Z)/22:4(7Z,10Z,13Z,16Z)); TG(16:1(9Z)/22:5(4Z,7Z,10Z,13Z,16Z)/22:5(4Z,7Z,10Z,13Z,16Z)); TG(16:1(9Z)/22:5(4Z,7Z,10Z,13Z,16Z)/18:3(9Z,12Z,15Z)); TG(16:1(9Z)/22:5(4Z,7Z,10Z,13Z,16Z)/18:4(6Z,9Z,12Z,15Z)); TG(16:1(9Z)/22:5(4Z,7Z,10Z,13Z,16Z)/20:4(8Z,11Z,14Z,17Z)); TG(16:1(9Z)/22:5(4Z,7Z,10Z,13Z,16Z)/20:5(5Z,8Z,11Z,14Z,17Z)); TG(16:1(9Z)/22:5(4Z,7Z,10Z,13Z,16Z)/22:5(7Z,10Z,13Z,16Z,19Z)); TG(16:1(9Z)/22:5(4Z,7Z,10Z,13Z,16Z)/22:6(4Z,7Z,10Z,13Z,16Z,19Z)); TG(16:1(9Z)/22:5(4Z,7Z,10Z,13Z,16Z)/O-18:0); TG(16:1(9Z)/18:3(9Z,12Z,15Z)/16:1(9Z)); TG(16:1(9Z)/18:3(9Z,12Z,15Z)/18:1(11Z)); TG(16:1(9Z)/18:3(9Z,12Z,15Z)/18:1(9Z)); TG(16:1(9Z)/18:3(9Z,12Z,15Z)/20:1(11Z)); TG(16:1(9Z)/18:3(9Z,12Z,15Z)/20:3(5Z,8Z,11Z)); TG(16:1(9Z)/18:3(9Z,12Z,15Z)/22:1(13Z)); TG(16:1(9Z)/18:3(9Z,12Z,15Z)/24:1(15Z)); TG(16:1(9Z)/18:3(9Z,12Z,15Z)/18:2(9Z,12Z)); TG(16:1(9Z)/18:3(9Z,12Z,15Z)/18:3(6Z,9Z,12Z)); TG(16:1(9Z)/18:3(9Z,12Z,15Z)/20:2n6); TG(16:1(9Z)/18:3(9Z,12Z,15Z)/20:3n6); TG(16:1(9Z)/18:3(9Z,12Z,15Z)/20:4(5Z,8Z,11Z,14Z)); TG(16:1(9Z)/18:3(9Z,12Z,15Z)/22:2(13Z,16Z)); TG(16:1(9Z)/18:3(9Z,12Z,15Z)/22:4(7Z,10Z,13Z,16Z)); TG(16:1(9Z)/18:3(9Z,12Z,15Z)/22:5(4Z,7Z,10Z,13Z,16Z)); TG(16:1(9Z)/18:3(9Z,12Z,15Z)/18:3(9Z,12Z,15Z)); TG(16:1(9Z)/18:3(9Z,12Z,15Z)/18:4(6Z,9Z,12Z,15Z)); TG(16:1(9Z)/18:3(9Z,12Z,15Z)/20:4(8Z,11Z,14Z,17Z)); TG(16:1(9Z)/18:3(9Z,12Z,15Z)/20:5(5Z,8Z,11Z,14Z,17Z)); TG(16:1(9Z)/18:3(9Z,12Z,15Z)/22:5(7Z,10Z,13Z,16Z,19Z)); TG(16:1(9Z)/18:3(9Z,12Z,15Z)/22:6(4Z,7Z,10Z,13Z,16Z,19Z)); TG(16:1(9Z)/18:3(9Z,12Z,15Z)/O-18:0); TG(16:1(9Z)/18:4(6Z,9Z,12Z,15Z)/16:1(9Z)); TG(16:1(9Z)/18:4(6Z,9Z,12Z,15Z)/18:1(11Z)); TG(16:1(9Z)/18:4(6Z,9Z,12Z,15Z)/18:1(9Z)); TG(16:1(9Z)/18:4(6Z,9Z,12Z,15Z)/20:1(11Z)); TG(16:1(9Z)/18:4(6Z,9Z,12Z,15Z)/20:3(5Z,8Z,11Z)); TG(16:1(9Z)/18:4(6Z,9Z,12Z,15Z)/22:1(13Z)); TG(16:1(9Z)/18:4(6Z,9Z,12Z,15Z)/24:1(15Z)); TG(16:1(9Z)/18:4(6Z,9Z,12Z,15Z)/18:2(9Z,12Z)); TG(16:1(9Z)/18:4(6Z,9Z,12Z,15Z)/18:3(6Z,9Z,12Z)); TG(16:1(9Z)/18:4(6Z,9Z,12Z,15Z)/20:2n6); TG(16:1(9Z)/18:4(6Z,9Z,12Z,15Z)/20:3n6); TG(16:1(9Z)/18:4(6Z,9Z,12Z,15Z)/20:4(5Z,8Z,11Z,14Z)); TG(16:1(9Z)/18:4(6Z,9Z,12Z,15Z)/22:2(13Z,16Z)); TG(16:1(9Z)/18:4(6Z,9Z,12Z,15Z)/22:4(7Z,10Z,13Z,16Z)); TG(16:1(9Z)/18:4(6Z,9Z,12Z,15Z)/22:5(4Z,7Z,10Z,13Z,16Z)); TG(16:1(9Z)/18:4(6Z,9Z,12Z,15Z)/18:3(9Z,12Z,15Z)); TG(16:1(9Z)/18:4(6Z,9Z,12Z,15Z)/18:4(6Z,9Z,12Z,15Z)); TG(16:1(9Z)/18:4(6Z,9Z,12Z,15Z)/20:4(8Z,11Z,14Z,17Z)); TG(16:1(9Z)/18:4(6Z,9Z,12Z,15Z)/20:5(5Z,8Z,11Z,14Z,17Z)); TG(16:1(9Z)/18:4(6Z,9Z,12Z,15Z)/22:5(7Z,10Z,13Z,16Z,19Z)); TG(16:1(9Z)/18:4(6Z,9Z,12Z,15Z)/22:6(4Z,7Z,10Z,13Z,16Z,19Z)); TG(16:1(9Z)/18:4(6Z,9Z,12Z,15Z)/O-18:0); TG(16:1(9Z)/20:4(8Z,11Z,14Z,17Z)/16:1(9Z)); TG(16:1(9Z)/20:4(8Z,11Z,14Z,17Z)/18:1(11Z)); TG(16:1(9Z)/20:4(8Z,11Z,14Z,17Z)/18:1(9Z)); TG(16:1(9Z)/20:4(8Z,11Z,14Z,17Z)/20:1(11Z)); TG(16:1(9Z)/20:4(8Z,11Z,14Z,17Z)/20:3(5Z,8Z,11Z)); TG(16:1(9Z)/20:4(8Z,11Z,14Z,17Z)/22:1(13Z)); TG(16:1(9Z)/20:4(8Z,11Z,14Z,17Z)/24:1(15Z)); TG(16:1(9Z)/20:4(8Z,11Z,14Z,17Z)/18:2(9Z,12Z)); TG(16:1(9Z)/20:4(8Z,11Z,14Z,17Z)/18:3(6Z,9Z,12Z)); TG(16:1(9Z)/20:4(8Z,11Z,14Z,17Z)/20:2n6); TG(16:1(9Z)/20:4(8Z,11Z,14Z,17Z)/20:3n6); TG(16:1(9Z)/20:4(8Z,11Z,14Z,17Z)/20:4(5Z,8Z,11Z,14Z)); TG(16:1(9Z)/20:4(8Z,11Z,14Z,17Z)/22:2(13Z,16Z)); TG(16:1(9Z)/20:4(8Z,11Z,14Z,17Z)/22:4(7Z,10Z,13Z,16Z)); TG(16:1(9Z)/20:4(8Z,11Z,14Z,17Z)/22:5(4Z,7Z,10Z,13Z,16Z)); TG(16:1(9Z)/20:4(8Z,11Z,14Z,17Z)/18:3(9Z,12Z,15Z)); TG(16:1(9Z)/20:4(8Z,11Z,14Z,17Z)/18:4(6Z,9Z,12Z,15Z)); TG(16:1(9Z)/20:4(8Z,11Z,14Z,17Z)/20:4(8Z,11Z,14Z,17Z)); TG(16:1(9Z)/20:4(8Z,11Z,14Z,17Z)/20:5(5Z,8Z,11Z,14Z,17Z)); TG(16:1(9Z)/20:4(8Z,11Z,14Z,17Z)/22:5(7Z,10Z,13Z,16Z,19Z)); TG(16:1(9Z)/20:4(8Z,11Z,14Z,17Z)/22:6(4Z,7Z,10Z,13Z,16Z,19Z)); TG(16:1(9Z)/20:4(8Z,11Z,14Z,17Z)/O-18:0); TG(16:1(9Z)/20:5(5Z,8Z,11Z,14Z,17Z)/16:1(9Z)); TG(16:1(9Z)/20:5(5Z,8Z,11Z,14Z,17Z)/18:1(11Z)); TG(16:1(9Z)/20:5(5Z,8Z,11Z,14Z,17Z)/18:1(9Z)); TG(16:1(9Z)/20:5(5Z,8Z,11Z,14Z,17Z)/20:1(11Z)); TG(16:1(9Z)/20:5(5Z,8Z,11Z,14Z,17Z)/20:3(5Z,8Z,11Z)); TG(16:1(9Z)/20:5(5Z,8Z,11Z,14Z,17Z)/22:1(13Z)); TG(16:1(9Z)/20:5(5Z,8Z,11Z,14Z,17Z)/24:1(15Z)); TG(16:1(9Z)/20:5(5Z,8Z,11Z,14Z,17Z)/18:2(9Z,12Z)); TG(16:1(9Z)/20:5(5Z,8Z,11Z,14Z,17Z)/18:3(6Z,9Z,12Z)); TG(16:1(9Z)/20:5(5Z,8Z,11Z,14Z,17Z)/20:2n6); TG(16:1(9Z)/20:5(5Z,8Z,11Z,14Z,17Z)/20:3n6); TG(16:1(9Z)/20:5(5Z,8Z,11Z,14Z,17Z)/20:4(5Z,8Z,11Z,14Z)); TG(16:1(9Z)/20:5(5Z,8Z,11Z,14Z,17Z)/22:2(13Z,16Z)); TG(16:1(9Z)/20:5(5Z,8Z,11Z,14Z,17Z)/22:4(7Z,10Z,13Z,16Z)); TG(16:1(9Z)/20:5(5Z,8Z,11Z,14Z,17Z)/22:5(4Z,7Z,10Z,13Z,16Z)); TG(16:1(9Z)/20:5(5Z,8Z,11Z,14Z,17Z)/18:3(9Z,12Z,15Z)); TG(16:1(9Z)/20:5(5Z,8Z,11Z,14Z,17Z)/18:4(6Z,9Z,12Z,15Z)); TG(16:1(9Z)/20:5(5Z,8Z,11Z,14Z,17Z)/20:4(8Z,11Z,14Z,17Z)); TG(16:1(9Z)/20:5(5Z,8Z,11Z,14Z,17Z)/20:5(5Z,8Z,11Z,14Z,17Z)); TG(16:1(9Z)/20:5(5Z,8Z,11Z,14Z,17Z)/22:5(7Z,10Z,13Z,16Z,19Z)); TG(16:1(9Z)/20:5(5Z,8Z,11Z,14Z,17Z)/22:6(4Z,7Z,10Z,13Z,16Z,19Z)); TG(16:1(9Z)/20:5(5Z,8Z,11Z,14Z,17Z)/O-18:0); TG(16:1(9Z)/22:5(7Z,10Z,13Z,16Z,19Z)/16:1(9Z)); TG(16:1(9Z)/22:5(7Z,10Z,13Z,16Z,19Z)/18:1(11Z)); TG(16:1(9Z)/22:5(7Z,10Z,13Z,16Z,19Z)/18:1(9Z)); TG(16:1(9Z)/22:5(7Z,10Z,13Z,16Z,19Z)/20:1(11Z)); TG(16:1(9Z)/22:5(7Z,10Z,13Z,16Z,19Z)/20:3(5Z,8Z,11Z)); TG(16:1(9Z)/22:5(7Z,10Z,13Z,16Z,19Z)/22:1(13Z)); TG(16:1(9Z)/22:5(7Z,10Z,13Z,16Z,19Z)/24:1(15Z)); TG(16:1(9Z)/22:5(7Z,10Z,13Z,16Z,19Z)/18:2(9Z,12Z)); TG(16:1(9Z)/22:5(7Z,10Z,13Z,16Z,19Z)/18:3(6Z,9Z,12Z)); TG(16:1(9Z)/22:5(7Z,10Z,13Z,16Z,19Z)/20:2n6); TG(16:1(9Z)/22:5(7Z,10Z,13Z,16Z,19Z)/20:3n6); TG(16:1(9Z)/22:5(7Z,10Z,13Z,16Z,19Z)/20:4(5Z,8Z,11Z,14Z)); TG(16:1(9Z)/22:5(7Z,10Z,13Z,16Z,19Z)/22:2(13Z,16Z)); TG(16:1(9Z)/22:5(7Z,10Z,13Z,16Z,19Z)/22:4(7Z,10Z,13Z,16Z)); TG(16:1(9Z)/22:5(7Z,10Z,13Z,16Z,19Z)/22:5(4Z,7Z,10Z,13Z,16Z)); TG(16:1(9Z)/22:5(7Z,10Z,13Z,16Z,19Z)/18:3(9Z,12Z,15Z)); TG(16:1(9Z)/22:5(7Z,10Z,13Z,16Z,19Z)/18:4(6Z,9Z,12Z,15Z)); TG(16:1(9Z)/22:5(7Z,10Z,13Z,16Z,19Z)/20:4(8Z,11Z,14Z,17Z)); TG(16:1(9Z)/22:5(7Z,10Z,13Z,16Z,19Z)/20:5(5Z,8Z,11Z,14Z,17Z)); TG(16:1(9Z)/22:5(7Z,10Z,13Z,16Z,19Z)/22:5(7Z,10Z,13Z,16Z,19Z)); TG(16:1(9Z)/22:5(7Z,10Z,13Z,16Z,19Z)/22:6(4Z,7Z,10Z,13Z,16Z,19Z)); TG(16:1(9Z)/22:5(7Z,10Z,13Z,16Z,19Z)/O-18:0); TG(16:1(9Z)/22:6(4Z,7Z,10Z,13Z,16Z,19Z)/16:1(9Z)); TG(16:1(9Z)/22:6(4Z,7Z,10Z,13Z,16Z,19Z)/18:1(11Z)); TG(16:1(9Z)/22:6(4Z,7Z,10Z,13Z,16Z,19Z)/18:1(9Z)); TG(16:1(9Z)/22:6(4Z,7Z,10Z,13Z,16Z,19Z)/20:1(11Z)); TG(16:1(9Z)/22:6(4Z,7Z,10Z,13Z,16Z,19Z)/20:3(5Z,8Z,11Z)); TG(16:1(9Z)/22:6(4Z,7Z,10Z,13Z,16Z,19Z)/22:1(13Z)); TG(16:1(9Z)/22:6(4Z,7Z,10Z,13Z,16Z,19Z)/24:1(15Z)); TG(16:1(9Z)/22:6(4Z,7Z,10Z,13Z,16Z,19Z)/18:2(9Z,12Z)); TG(16:1(9Z)/22:6(4Z,7Z,10Z,13Z,16Z,19Z)/18:3(6Z,9Z,12Z)); TG(16:1(9Z)/22:6(4Z,7Z,10Z,13Z,16Z,19Z)/20:2n6); TG(16:1(9Z)/22:6(4Z,7Z,10Z,13Z,16Z,19Z)/20:3n6); TG(16:1(9Z)/22:6(4Z,7Z,10Z,13Z,16Z,19Z)/20:4(5Z,8Z,11Z,14Z)); TG(16:1(9Z)/22:6(4Z,7Z,10Z,13Z,16Z,19Z)/22:2(13Z,16Z)); TG(16:1(9Z)/22:6(4Z,7Z,10Z,13Z,16Z,19Z)/22:4(7Z,10Z,13Z,16Z)); TG(16:1(9Z)/22:6(4Z,7Z,10Z,13Z,16Z,19Z)/22:5(4Z,7Z,10Z,13Z,16Z)); TG(16:1(9Z)/22:6(4Z,7Z,10Z,13Z,16Z,19Z)/18:3(9Z,12Z,15Z)); TG(16:1(9Z)/22:6(4Z,7Z,10Z,13Z,16Z,19Z)/18:4(6Z,9Z,12Z,15Z)); TG(16:1(9Z)/22:6(4Z,7Z,10Z,13Z,16Z,19Z)/20:4(8Z,11Z,14Z,17Z)); TG(16:1(9Z)/22:6(4Z,7Z,10Z,13Z,16Z,19Z)/20:5(5Z,8Z,11Z,14Z,17Z)); TG(16:1(9Z)/22:6(4Z,7Z,10Z,13Z,16Z,19Z)/22:5(7Z,10Z,13Z,16Z,19Z)); TG(16:1(9Z)/22:6(4Z,7Z,10Z,13Z,16Z,19Z)/22:6(4Z,7Z,10Z,13Z,16Z,19Z)); TG(16:1(9Z)/22:6(4Z,7Z,10Z,13Z,16Z,19Z)/O-18:0); TG(16:1(9Z)/O-18:0/16:1(9Z)); TG(16:1(9Z)/O-18:0/18:1(11Z)); TG(16:1(9Z)/O-18:0/18:1(9Z)); TG(16:1(9Z)/O-18:0/20:1(11Z)); TG(16:1(9Z)/O-18:0/20:3(5Z,8Z,11Z)); TG(16:1(9Z)/O-18:0/22:1(13Z)); TG(16:1(9Z)/O-18:0/24:1(15Z)); TG(16:1(9Z)/O-18:0/18:2(9Z,12Z)); TG(16:1(9Z)/O-18:0/18:3(6Z,9Z,12Z)); TG(16:1(9Z)/O-18:0/20:2n6); TG(16:1(9Z)/O-18:0/20:3n6); TG(16:1(9Z)/O-18:0/20:4(5Z,8Z,11Z,14Z)); TG(16:1(9Z)/O-18:0/22:2(13Z,16Z)); TG(16:1(9Z)/O-18:0/22:4(7Z,10Z,13Z,16Z)); TG(16:1(9Z)/O-18:0/22:5(4Z,7Z,10Z,13Z,16Z)); TG(16:1(9Z)/O-18:0/18:3(9Z,12Z,15Z)); TG(16:1(9Z)/O-18:0/18:4(6Z,9Z,12Z,15Z)); TG(16:1(9Z)/O-18:0/20:4(8Z,11Z,14Z,17Z)); TG(16:1(9Z)/O-18:0/20:5(5Z,8Z,11Z,14Z,17Z)); TG(16:1(9Z)/O-18:0/22:5(7Z,10Z,13Z,16Z,19Z)); TG(16:1(9Z)/O-18:0/22:6(4Z,7Z,10Z,13Z,16Z,19Z)); TG(18:1(11Z)/14:0/20:1(11Z)); TG(18:1(11Z)/14:0/20:3(5Z,8Z,11Z)); TG(18:1(11Z)/14:0/22:1(13Z)); TG(18:1(11Z)/14:0/24:1(15Z)); TG(18:1(11Z)/14:0/18:3(6Z,9Z,12Z)); TG(18:1(11Z)/14:0/20:2n6); TG(18:1(11Z)/14:0/20:3n6); TG(18:1(11Z)/14:0/20:4(5Z,8Z,11Z,14Z)); TG(18:1(11Z)/14:0/22:2(13Z,16Z)); TG(18:1(11Z)/14:0/22:4(7Z,10Z,13Z,16Z)); TG(18:1(11Z)/14:0/22:5(4Z,7Z,10Z,13Z,16Z)); TG(18:1(11Z)/14:0/18:3(9Z,12Z,15Z)); TG(18:1(11Z)/14:0/18:4(6Z,9Z,12Z,15Z)); TG(18:1(11Z)/14:0/20:4(8Z,11Z,14Z,17Z)); TG(18:1(11Z)/14:0/20:5(5Z,8Z,11Z,14Z,17Z)); TG(18:1(11Z)/14:0/22:5(7Z,10Z,13Z,16Z,19Z)); TG(18:1(11Z)/14:0/22:6(4Z,7Z,10Z,13Z,16Z,19Z)); TG(18:1(11Z)/14:0/O-18:0); TG(18:1(11Z)/15:0/18:1(11Z)); TG(18:1(11Z)/15:0/18:1(9Z)); TG(18:1(11Z)/15:0/20:1(11Z)); TG(18:1(11Z)/15:0/20:3(5Z,8Z,11Z)); TG(18:1(11Z)/15:0/22:1(13Z)); TG(18:1(11Z)/15:0/24:1(15Z)); TG(18:1(11Z)/15:0/18:2(9Z,12Z)); TG(18:1(11Z)/15:0/18:3(6Z,9Z,12Z)); TG(18:1(11Z)/15:0/20:2n6); TG(18:1(11Z)/15:0/20:3n6); TG(18:1(11Z)/15:0/20:4(5Z,8Z,11Z,14Z)); TG(18:1(11Z)/15:0/22:2(13Z,16Z)); TG(18:1(11Z)/15:0/22:4(7Z,10Z,13Z,16Z)); TG(18:1(11Z)/15:0/22:5(4Z,7Z,10Z,13Z,16Z)); TG(18:1(11Z)/15:0/18:3(9Z,12Z,15Z)); TG(18:1(11Z)/15:0/18:4(6Z,9Z,12Z,15Z)); TG(18:1(11Z)/15:0/20:4(8Z,11Z,14Z,17Z)); TG(18:1(11Z)/15:0/20:5(5Z,8Z,11Z,14Z,17Z)); TG(18:1(11Z)/15:0/22:5(7Z,10Z,13Z,16Z,19Z)); TG(18:1(11Z)/15:0/22:6(4Z,7Z,10Z,13Z,16Z,19Z)); TG(18:1(11Z)/15:0/O-18:0); TG(18:1(11Z)/16:0/20:1(11Z)); TG(18:1(11Z)/16:0/20:3(5Z,8Z,11Z)); TG(18:1(11Z)/16:0/22:1(13Z)); TG(18:1(11Z)/16:0/24:1(15Z)); TG(18:1(11Z)/16:0/18:3(6Z,9Z,12Z)); TG(18:1(11Z)/16:0/20:2n6); TG(18:1(11Z)/16:0/20:3n6); TG(18:1(11Z)/16:0/22:2(13Z,16Z)); TG(18:1(11Z)/16:0/22:4(7Z,10Z,13Z,16Z)); TG(18:1(11Z)/16:0/22:5(4Z,7Z,10Z,13Z,16Z)); TG(18:1(11Z)/16:0/18:4(6Z,9Z,12Z,15Z)); TG(18:1(11Z)/16:0/20:4(8Z,11Z,14Z,17Z)); TG(18:1(11Z)/16:0/20:5(5Z,8Z,11Z,14Z,17Z)); TG(18:1(11Z)/16:0/22:5(7Z,10Z,13Z,16Z,19Z)); TG(18:1(11Z)/16:0/22:6(4Z,7Z,10Z,13Z,16Z,19Z)); TG(18:1(11Z)/16:0/O-18:0); TG(18:1(11Z)/18:0/20:1(11Z)); TG(18:1(11Z)/18:0/20:3(5Z,8Z,11Z)); TG(18:1(11Z)/18:0/22:1(13Z)); TG(18:1(11Z)/18:0/24:1(15Z)); TG(18:1(11Z)/18:0/18:3(6Z,9Z,12Z)); TG(18:1(11Z)/18:0/20:2n6); TG(18:1(11Z)/18:0/20:3n6); TG(18:1(11Z)/18:0/20:4(5Z,8Z,11Z,14Z)); TG(18:1(11Z)/18:0/22:2(13Z,16Z)); TG(18:1(11Z)/18:0/22:4(7Z,10Z,13Z,16Z)); TG(18:1(11Z)/18:0/22:5(4Z,7Z,10Z,13Z,16Z)); TG(18:1(11Z)/18:0/18:3(9Z,12Z,15Z)); TG(18:1(11Z)/18:0/18:4(6Z,9Z,12Z,15Z)); TG(18:1(11Z)/18:0/20:4(8Z,11Z,14Z,17Z)); TG(18:1(11Z)/18:0/20:5(5Z,8Z,11Z,14Z,17Z)); TG(18:1(11Z)/18:0/22:5(7Z,10Z,13Z,16Z,19Z)); TG(18:1(11Z)/18:0/22:6(4Z,7Z,10Z,13Z,16Z,19Z)); TG(18:1(11Z)/18:0/O-18:0); TG(18:1(11Z)/20:0/18:1(11Z)); TG(18:1(11Z)/20:0/18:1(9Z)); TG(18:1(11Z)/20:0/20:1(11Z)); TG(18:1(11Z)/20:0/20:3(5Z,8Z,11Z)); TG(18:1(11Z)/20:0/22:1(13Z)); TG(18:1(11Z)/20:0/24:1(15Z)); TG(18:1(11Z)/20:0/18:2(9Z,12Z)); TG(18:1(11Z)/20:0/18:3(6Z,9Z,12Z)); TG(18:1(11Z)/20:0/20:2n6); TG(18:1(11Z)/20:0/20:3n6); TG(18:1(11Z)/20:0/20:4(5Z,8Z,11Z,14Z)); TG(18:1(11Z)/20:0/22:2(13Z,16Z)); TG(18:1(11Z)/20:0/22:4(7Z,10Z,13Z,16Z)); TG(18:1(11Z)/20:0/22:5(4Z,7Z,10Z,13Z,16Z)); TG(18:1(11Z)/20:0/18:3(9Z,12Z,15Z)); TG(18:1(11Z)/20:0/18:4(6Z,9Z,12Z,15Z)); TG(18:1(11Z)/20:0/20:4(8Z,11Z,14Z,17Z)); TG(18:1(11Z)/20:0/20:5(5Z,8Z,11Z,14Z,17Z)); TG(18:1(11Z)/20:0/22:5(7Z,10Z,13Z,16Z,19Z)); TG(18:1(11Z)/20:0/22:6(4Z,7Z,10Z,13Z,16Z,19Z)); TG(18:1(11Z)/20:0/O-18:0); TG(18:1(11Z)/22:0/18:1(11Z)); TG(18:1(11Z)/22:0/18:1(9Z)); TG(18:1(11Z)/22:0/20:1(11Z)); TG(18:1(11Z)/22:0/20:3(5Z,8Z,11Z)); TG(18:1(11Z)/22:0/22:1(13Z)); TG(18:1(11Z)/22:0/24:1(15Z)); TG(18:1(11Z)/22:0/18:2(9Z,12Z)); TG(18:1(11Z)/22:0/18:3(6Z,9Z,12Z)); TG(18:1(11Z)/22:0/20:2n6); TG(18:1(11Z)/22:0/20:3n6); TG(18:1(11Z)/22:0/20:4(5Z,8Z,11Z,14Z)); TG(18:1(11Z)/22:0/22:2(13Z,16Z)); TG(18:1(11Z)/22:0/22:4(7Z,10Z,13Z,16Z)); TG(18:1(11Z)/22:0/22:5(4Z,7Z,10Z,13Z,16Z)); TG(18:1(11Z)/22:0/18:3(9Z,12Z,15Z)); TG(18:1(11Z)/22:0/18:4(6Z,9Z,12Z,15Z)); TG(18:1(11Z)/22:0/20:4(8Z,11Z,14Z,17Z)); TG(18:1(11Z)/22:0/20:5(5Z,8Z,11Z,14Z,17Z)); TG(18:1(11Z)/22:0/22:5(7Z,10Z,13Z,16Z,19Z)); TG(18:1(11Z)/22:0/22:6(4Z,7Z,10Z,13Z,16Z,19Z)); TG(18:1(11Z)/22:0/O-18:0); TG(18:1(11Z)/24:0/18:1(11Z)); TG(18:1(11Z)/24:0/18:1(9Z)); TG(18:1(11Z)/24:0/20:1(11Z)); TG(18:1(11Z)/24:0/20:3(5Z,8Z,11Z)); TG(18:1(11Z)/24:0/22:1(13Z)); TG(18:1(11Z)/24:0/24:1(15Z)); TG(18:1(11Z)/24:0/18:2(9Z,12Z)); TG(18:1(11Z)/24:0/18:3(6Z,9Z,12Z)); TG(18:1(11Z)/24:0/20:2n6); TG(18:1(11Z)/24:0/20:3n6); TG(18:1(11Z)/24:0/20:4(5Z,8Z,11Z,14Z)); TG(18:1(11Z)/24:0/22:2(13Z,16Z)); TG(18:1(11Z)/24:0/22:4(7Z,10Z,13Z,16Z)); TG(18:1(11Z)/24:0/22:5(4Z,7Z,10Z,13Z,16Z)); TG(18:1(11Z)/24:0/18:3(9Z,12Z,15Z)); TG(18:1(11Z)/24:0/18:4(6Z,9Z,12Z,15Z)); TG(18:1(11Z)/24:0/20:4(8Z,11Z,14Z,17Z)); TG(18:1(11Z)/24:0/20:5(5Z,8Z,11Z,14Z,17Z)); TG(18:1(11Z)/24:0/22:5(7Z,10Z,13Z,16Z,19Z)); TG(18:1(11Z)/24:0/22:6(4Z,7Z,10Z,13Z,16Z,19Z)); TG(18:1(11Z)/24:0/O-18:0); TG(18:1(11Z)/14:1(9Z)/18:1(11Z)); TG(18:1(11Z)/14:1(9Z)/18:1(9Z)); TG(18:1(11Z)/14:1(9Z)/20:1(11Z)); TG(18:1(11Z)/14:1(9Z)/20:3(5Z,8Z,11Z)); TG(18:1(11Z)/14:1(9Z)/22:1(13Z)); TG(18:1(11Z)/14:1(9Z)/24:1(15Z)); TG(18:1(11Z)/14:1(9Z)/18:2(9Z,12Z)); TG(18:1(11Z)/14:1(9Z)/18:3(6Z,9Z,12Z)); TG(18:1(11Z)/14:1(9Z)/20:2n6); TG(18:1(11Z)/14:1(9Z)/20:3n6); TG(18:1(11Z)/14:1(9Z)/20:4(5Z,8Z,11Z,14Z)); TG(18:1(11Z)/14:1(9Z)/22:2(13Z,16Z)); TG(18:1(11Z)/14:1(9Z)/22:4(7Z,10Z,13Z,16Z)); TG(18:1(11Z)/14:1(9Z)/22:5(4Z,7Z,10Z,13Z,16Z)); TG(18:1(11Z)/14:1(9Z)/18:3(9Z,12Z,15Z)); TG(18:1(11Z)/14:1(9Z)/18:4(6Z,9Z,12Z,15Z)); TG(18:1(11Z)/14:1(9Z)/20:4(8Z,11Z,14Z,17Z)); TG(18:1(11Z)/14:1(9Z)/20:5(5Z,8Z,11Z,14Z,17Z)); TG(18:1(11Z)/14:1(9Z)/22:5(7Z,10Z,13Z,16Z,19Z)); TG(18:1(11Z)/14:1(9Z)/22:6(4Z,7Z,10Z,13Z,16Z,19Z)); TG(18:1(11Z)/14:1(9Z)/O-18:0); TG(18:1(11Z)/16:1(9Z)/20:1(11Z)); TG(18:1(11Z)/16:1(9Z)/20:3(5Z,8Z,11Z)); TG(18:1(11Z)/16:1(9Z)/22:1(13Z)); TG(18:1(11Z)/16:1(9Z)/24:1(15Z)); TG(18:1(11Z)/16:1(9Z)/18:3(6Z,9Z,12Z)); TG(18:1(11Z)/16:1(9Z)/20:2n6); TG(18:1(11Z)/16:1(9Z)/20:3n6); TG(18:1(11Z)/16:1(9Z)/20:4(5Z,8Z,11Z,14Z)); TG(18:1(11Z)/16:1(9Z)/22:2(13Z,16Z)); TG(18:1(11Z)/16:1(9Z)/22:4(7Z,10Z,13Z,16Z)); TG(18:1(11Z)/16:1(9Z)/22:5(4Z,7Z,10Z,13Z,16Z)); TG(18:1(11Z)/16:1(9Z)/18:3(9Z,12Z,15Z)); TG(18:1(11Z)/16:1(9Z)/18:4(6Z,9Z,12Z,15Z)); TG(18:1(11Z)/16:1(9Z)/20:4(8Z,11Z,14Z,17Z)); TG(18:1(11Z)/16:1(9Z)/20:5(5Z,8Z,11Z,14Z,17Z)); TG(18:1(11Z)/16:1(9Z)/22:5(7Z,10Z,13Z,16Z,19Z)); TG(18:1(11Z)/16:1(9Z)/22:6(4Z,7Z,10Z,13Z,16Z,19Z)); TG(18:1(11Z)/16:1(9Z)/O-18:0); TG(18:1(11Z)/18:1(11Z)/18:1(11Z)); TG(18:1(11Z)/18:1(11Z)/18:1(9Z)); TG(18:1(11Z)/18:1(11Z)/20:1(11Z)); TG(18:1(11Z)/18:1(11Z)/20:3(5Z,8Z,11Z)); TG(18:1(11Z)/18:1(11Z)/22:1(13Z)); TG(18:1(11Z)/18:1(11Z)/24:1(15Z)); TG(18:1(11Z)/18:1(11Z)/18:2(9Z,12Z)); TG(18:1(11Z)/18:1(11Z)/18:3(6Z,9Z,12Z)); TG(18:1(11Z)/18:1(11Z)/20:2n6); TG(18:1(11Z)/18:1(11Z)/20:3n6); TG(18:1(11Z)/18:1(11Z)/20:4(5Z,8Z,11Z,14Z)); TG(18:1(11Z)/18:1(11Z)/22:2(13Z,16Z)); TG(18:1(11Z)/18:1(11Z)/22:4(7Z,10Z,13Z,16Z)); TG(18:1(11Z)/18:1(11Z)/22:5(4Z,7Z,10Z,13Z,16Z)); TG(18:1(11Z)/18:1(11Z)/18:3(9Z,12Z,15Z)); TG(18:1(11Z)/18:1(11Z)/18:4(6Z,9Z,12Z,15Z)); TG(18:1(11Z)/18:1(11Z)/20:4(8Z,11Z,14Z,17Z)); TG(18:1(11Z)/18:1(11Z)/20:5(5Z,8Z,11Z,14Z,17Z)); TG(18:1(11Z)/18:1(11Z)/22:5(7Z,10Z,13Z,16Z,19Z)); TG(18:1(11Z)/18:1(11Z)/22:6(4Z,7Z,10Z,13Z,16Z,19Z)); TG(18:1(11Z)/18:1(11Z)/O-18:0); TG(18:1(11Z)/18:1(9Z)/18:1(11Z)); TG(18:1(11Z)/18:1(9Z)/18:1(9Z)); TG(18:1(11Z)/18:1(9Z)/20:1(11Z)); TG(18:1(11Z)/18:1(9Z)/20:3(5Z,8Z,11Z)); TG(18:1(11Z)/18:1(9Z)/22:1(13Z)); TG(18:1(11Z)/18:1(9Z)/24:1(15Z)); TG(18:1(11Z)/18:1(9Z)/18:2(9Z,12Z)); TG(18:1(11Z)/18:1(9Z)/18:3(6Z,9Z,12Z)); TG(18:1(11Z)/18:1(9Z)/20:2n6); TG(18:1(11Z)/18:1(9Z)/20:3n6); TG(18:1(11Z)/18:1(9Z)/20:4(5Z,8Z,11Z,14Z)); TG(18:1(11Z)/18:1(9Z)/22:2(13Z,16Z)); TG(18:1(11Z)/18:1(9Z)/22:4(7Z,10Z,13Z,16Z)); TG(18:1(11Z)/18:1(9Z)/22:5(4Z,7Z,10Z,13Z,16Z)); TG(18:1(11Z)/18:1(9Z)/18:3(9Z,12Z,15Z)); TG(18:1(11Z)/18:1(9Z)/18:4(6Z,9Z,12Z,15Z)); TG(18:1(11Z)/18:1(9Z)/20:4(8Z,11Z,14Z,17Z)); TG(18:1(11Z)/18:1(9Z)/20:5(5Z,8Z,11Z,14Z,17Z)); TG(18:1(11Z)/18:1(9Z)/22:5(7Z,10Z,13Z,16Z,19Z)); TG(18:1(11Z)/18:1(9Z)/22:6(4Z,7Z,10Z,13Z,16Z,19Z)); TG(18:1(11Z)/18:1(9Z)/O-18:0); TG(18:1(11Z)/20:1(11Z)/18:1(11Z)); TG(18:1(11Z)/20:1(11Z)/18:1(9Z)); TG(18:1(11Z)/20:1(11Z)/20:1(11Z)); TG(18:1(11Z)/20:1(11Z)/20:3(5Z,8Z,11Z)); TG(18:1(11Z)/20:1(11Z)/22:1(13Z)); TG(18:1(11Z)/20:1(11Z)/24:1(15Z)); TG(18:1(11Z)/20:1(11Z)/18:2(9Z,12Z)); TG(18:1(11Z)/20:1(11Z)/18:3(6Z,9Z,12Z)); TG(18:1(11Z)/20:1(11Z)/20:2n6); TG(18:1(11Z)/20:1(11Z)/20:3n6); TG(18:1(11Z)/20:1(11Z)/20:4(5Z,8Z,11Z,14Z)); TG(18:1(11Z)/20:1(11Z)/22:2(13Z,16Z)); TG(18:1(11Z)/20:1(11Z)/22:4(7Z,10Z,13Z,16Z)); TG(18:1(11Z)/20:1(11Z)/22:5(4Z,7Z,10Z,13Z,16Z)); TG(18:1(11Z)/20:1(11Z)/18:3(9Z,12Z,15Z)); TG(18:1(11Z)/20:1(11Z)/18:4(6Z,9Z,12Z,15Z)); TG(18:1(11Z)/20:1(11Z)/20:4(8Z,11Z,14Z,17Z)); TG(18:1(11Z)/20:1(11Z)/20:5(5Z,8Z,11Z,14Z,17Z)); TG(18:1(11Z)/20:1(11Z)/22:5(7Z,10Z,13Z,16Z,19Z)); TG(18:1(11Z)/20:1(11Z)/22:6(4Z,7Z,10Z,13Z,16Z,19Z)); TG(18:1(11Z)/20:1(11Z)/O-18:0); TG(18:1(11Z)/20:3(5Z,8Z,11Z)/18:1(11Z)); TG(18:1(11Z)/20:3(5Z,8Z,11Z)/18:1(9Z)); TG(18:1(11Z)/20:3(5Z,8Z,11Z)/20:1(11Z)); TG(18:1(11Z)/20:3(5Z,8Z,11Z)/20:3(5Z,8Z,11Z)); TG(18:1(11Z)/20:3(5Z,8Z,11Z)/22:1(13Z)); TG(18:1(11Z)/20:3(5Z,8Z,11Z)/24:1(15Z)); TG(18:1(11Z)/20:3(5Z,8Z,11Z)/18:2(9Z,12Z)); TG(18:1(11Z)/20:3(5Z,8Z,11Z)/18:3(6Z,9Z,12Z)); TG(18:1(11Z)/20:3(5Z,8Z,11Z)/20:2n6); TG(18:1(11Z)/20:3(5Z,8Z,11Z)/20:3n6); TG(18:1(11Z)/20:3(5Z,8Z,11Z)/20:4(5Z,8Z,11Z,14Z)); TG(18:1(11Z)/20:3(5Z,8Z,11Z)/22:2(13Z,16Z)); TG(18:1(11Z)/20:3(5Z,8Z,11Z)/22:4(7Z,10Z,13Z,16Z)); TG(18:1(11Z)/20:3(5Z,8Z,11Z)/22:5(4Z,7Z,10Z,13Z,16Z)); TG(18:1(11Z)/20:3(5Z,8Z,11Z)/18:3(9Z,12Z,15Z)); TG(18:1(11Z)/20:3(5Z,8Z,11Z)/18:4(6Z,9Z,12Z,15Z)); TG(18:1(11Z)/20:3(5Z,8Z,11Z)/20:4(8Z,11Z,14Z,17Z)); TG(18:1(11Z)/20:3(5Z,8Z,11Z)/20:5(5Z,8Z,11Z,14Z,17Z)); TG(18:1(11Z)/20:3(5Z,8Z,11Z)/22:5(7Z,10Z,13Z,16Z,19Z)); TG(18:1(11Z)/20:3(5Z,8Z,11Z)/22:6(4Z,7Z,10Z,13Z,16Z,19Z)); TG(18:1(11Z)/20:3(5Z,8Z,11Z)/O-18:0); TG(18:1(11Z)/22:1(13Z)/18:1(11Z)); TG(18:1(11Z)/22:1(13Z)/18:1(9Z)); TG(18:1(11Z)/22:1(13Z)/20:1(11Z)); TG(18:1(11Z)/22:1(13Z)/20:3(5Z,8Z,11Z)); TG(18:1(11Z)/22:1(13Z)/22:1(13Z)); TG(18:1(11Z)/22:1(13Z)/24:1(15Z)); TG(18:1(11Z)/22:1(13Z)/18:2(9Z,12Z)); TG(18:1(11Z)/22:1(13Z)/18:3(6Z,9Z,12Z)); TG(18:1(11Z)/22:1(13Z)/20:2n6); TG(18:1(11Z)/22:1(13Z)/20:3n6); TG(18:1(11Z)/22:1(13Z)/20:4(5Z,8Z,11Z,14Z)); TG(18:1(11Z)/22:1(13Z)/22:2(13Z,16Z)); TG(18:1(11Z)/22:1(13Z)/22:4(7Z,10Z,13Z,16Z)); TG(18:1(11Z)/22:1(13Z)/22:5(4Z,7Z,10Z,13Z,16Z)); TG(18:1(11Z)/22:1(13Z)/18:3(9Z,12Z,15Z)); TG(18:1(11Z)/22:1(13Z)/18:4(6Z,9Z,12Z,15Z)); TG(18:1(11Z)/22:1(13Z)/20:4(8Z,11Z,14Z,17Z)); TG(18:1(11Z)/22:1(13Z)/20:5(5Z,8Z,11Z,14Z,17Z)); TG(18:1(11Z)/22:1(13Z)/22:5(7Z,10Z,13Z,16Z,19Z)); TG(18:1(11Z)/22:1(13Z)/22:6(4Z,7Z,10Z,13Z,16Z,19Z)); TG(18:1(11Z)/22:1(13Z)/O-18:0); TG(18:1(11Z)/24:1(15Z)/18:1(11Z)); TG(18:1(11Z)/24:1(15Z)/18:1(9Z)); TG(18:1(11Z)/24:1(15Z)/20:1(11Z)); TG(18:1(11Z)/24:1(15Z)/20:3(5Z,8Z,11Z)); TG(18:1(11Z)/24:1(15Z)/22:1(13Z)); TG(18:1(11Z)/24:1(15Z)/24:1(15Z)); TG(18:1(11Z)/24:1(15Z)/18:2(9Z,12Z)); TG(18:1(11Z)/24:1(15Z)/18:3(6Z,9Z,12Z)); TG(18:1(11Z)/24:1(15Z)/20:2n6); TG(18:1(11Z)/24:1(15Z)/20:3n6); TG(18:1(11Z)/24:1(15Z)/20:4(5Z,8Z,11Z,14Z)); TG(18:1(11Z)/24:1(15Z)/22:2(13Z,16Z)); TG(18:1(11Z)/24:1(15Z)/22:4(7Z,10Z,13Z,16Z)); TG(18:1(11Z)/24:1(15Z)/22:5(4Z,7Z,10Z,13Z,16Z)); TG(18:1(11Z)/24:1(15Z)/18:3(9Z,12Z,15Z)); TG(18:1(11Z)/24:1(15Z)/18:4(6Z,9Z,12Z,15Z)); TG(18:1(11Z)/24:1(15Z)/20:4(8Z,11Z,14Z,17Z)); TG(18:1(11Z)/24:1(15Z)/20:5(5Z,8Z,11Z,14Z,17Z)); TG(18:1(11Z)/24:1(15Z)/22:5(7Z,10Z,13Z,16Z,19Z)); TG(18:1(11Z)/24:1(15Z)/22:6(4Z,7Z,10Z,13Z,16Z,19Z)); TG(18:1(11Z)/24:1(15Z)/O-18:0); TG(18:1(11Z)/18:2(9Z,12Z)/18:1(11Z)); TG(18:1(11Z)/18:2(9Z,12Z)/18:1(9Z)); TG(18:1(11Z)/18:2(9Z,12Z)/20:1(11Z)); TG(18:1(11Z)/18:2(9Z,12Z)/20:3(5Z,8Z,11Z)); TG(18:1(11Z)/18:2(9Z,12Z)/22:1(13Z)); TG(18:1(11Z)/18:2(9Z,12Z)/24:1(15Z)); TG(18:1(11Z)/18:2(9Z,12Z)/18:2(9Z,12Z)); TG(18:1(11Z)/18:2(9Z,12Z)/18:3(6Z,9Z,12Z)); TG(18:1(11Z)/18:2(9Z,12Z)/20:2n6); TG(18:1(11Z)/18:2(9Z,12Z)/20:3n6); TG(18:1(11Z)/18:2(9Z,12Z)/20:4(5Z,8Z,11Z,14Z)); TG(18:1(11Z)/18:2(9Z,12Z)/22:2(13Z,16Z)); TG(18:1(11Z)/18:2(9Z,12Z)/22:4(7Z,10Z,13Z,16Z))